Cardiolipin Biosynthesis CL(18:2(9Z,12Z)/22:6(4Z,7Z,10Z,13Z,16Z,19Z)/20:3(11Z,14Z,17Z)/18:2(9Z,12Z)) (SMP0255837, PW257608)

Organism: Homo sapiens
Category: Metabolic

Reactions among these elements:
1. Dihydroxyacetone phosphate + NADH => Glycerol 3-phosphate + NAD; enzyme: Glycerol-3-phosphate dehydrogenase [NAD(+)], cytoplasmic (GPD1)
2. Linoleoyl-CoA + Glycerol 3-phosphate => Coenzyme A + LysoPA(18:2(9Z,12Z)/0:0); enzyme: Glycerol-3-phosphate acyltransferase (GPAM), glycerol-3-phosphate acyltransferase
3. LysoPA(18:2(9Z,12Z)/0:0) + Docosahexaenoyl-CoA => PA(18:2(9Z,12Z)/22:6(4Z,7Z,10Z,13Z,16Z,19Z)) + Coenzyme A; enzyme: 1-Acyl-sn-glycerol-3-phosphate acyltransferase epsilon (AGPAT5)
4. Cytidine triphosphate + PA(18:2(9Z,12Z)/22:6(4Z,7Z,10Z,13Z,16Z,19Z)) => Pyrophosphate + CDP-DG(18:2(9Z,12Z)/22:6(4Z,7Z,10Z,13Z,16Z,19Z)); enzyme: Phosphatidate cytidylyltransferase 2 (CDS2)
5. CDP-DG(18:2(9Z,12Z)/22:6(4Z,7Z,10Z,13Z,16Z,19Z)) + Glycerol 3-phosphate => PGP(18:2(9Z,12Z)/22:6(4Z,7Z,10Z,13Z,16Z,19Z)) + Cytidine monophosphate; enzyme: CDP-diacylglycerol--glycerol-3-phosphate 3-phosphatidyltransferase, mitochondrial (PGS1)

Proteins:
Glycerol-3-phosphate dehydrogenase [NAD(+)], cytoplasmic (GPD1, P21695); 1-Acyl-sn-glycerol-3-phosphate acyltransferase epsilon (AGPAT5, Q9NUQ2); Phosphatidate cytidylyltransferase 2 (CDS2, O95674); CDP-diacylglycerol--glycerol-3-phosphate 3-phosphatidyltransferase, mitochondrial (PGS1, Q32NB8); Phosphatidylglycerophosphatase and protein-tyrosine phosphatase 1 (PTPMT1, Q8WUK0); Cardiolipin synthase (CRLS1, Q9UJA2); Glycerol-3-phosphate acyltransferase

Genes in the diagram:
GPAM

Metabolites:
CDP-DG(18:2(9Z,12Z)/22:6(4Z,7Z,10Z,13Z,16Z,19Z)); Coenzyme A; Cytidine monophosphate; Cytidine triphosphate; Dihydroxyacetone phosphate; Docosahexaenoyl-CoA; Glycerol 3-phosphate; Hydrogen Ion; Linoleoyl-CoA; LysoPA(18:2(9Z,12Z)/0:0); NAD; NADH; PA(18:2(9Z,12Z)/22:6(4Z,7Z,10Z,13Z,16Z,19Z)); PG(16:0/16:0); PGP(18:2(9Z,12Z)/22:6(4Z,7Z,10Z,13Z,16Z,19Z)); Phosphate; Pyrophosphate; Water

Description:
Cardiolipin (CL) is an important component of the inner mitochondrial membrane where it constitutes about 20% of the total lipid composition. It is essential for the optimal function of numerous enzymes that are involved in mitochondrial energy metabolism (Wikipedia). Cardiolipin biosynthesis occurs mainly in the mitochondria, but there also exists an alternative synthesis route for CDP-diacylglycerol that takes place in the endoplasmic reticulum. This second route may supplement this pathway. All membrane-localized enzymes are coloured dark green in the image. First, dihydroxyacetone phosphate (or glycerone phosphate) from glycolysis is used by the cytosolic enzyme glycerol-3-phosphate dehydrogenase [NAD(+)] to synthesize sn-glycerol 3-phosphate. Second, the mitochondrial outer membrane enzyme glycerol-3-phosphate acyltransferase esterifies an acyl-group to the sn-1 position of sn-glycerol 3-phosphate to form 1-acyl-sn-glycerol 3-phosphate (lysophosphatidic acid or LPA). Third, the enzyme 1-acyl-sn-glycerol-3-phosphate acyltransferase converts LPA into phosphatidic acid (PA or 1,2-diacyl-sn-glycerol 3-phosphate) by esterifying an acyl-group to the sn-2 position of the glycerol backbone. PA is then transferred to the inner mitochondrial membrane to continue cardiolipin synthesis. Fourth, magnesium-dependent phosphatidate cytidylyltransferase catalyzes the conversion of PA into CDP-diacylglycerol. Fifth, CDP-diacylglycerol--glycerol-3-phosphate 3-phosphatidyltransferase synthesizes phosphatidylglycerophosphate (PGP). Sixth, phosphatidylglycerophosphatase and protein-tyrosine phosphatase dephosphorylates PGP to form phosphatidylglycerol (PG). Last, cardiolipin synthase catalyzes the synthesis of cardiolipin by transferring a phosphatidyl group from a second CDP-diacylglycerol to PG. It requires a divalent metal cation cofactor.

References:
PMID 16678169, PMID 21173190, PMID 22409430, PMID 18238778, PMID 16460752, PMID 24549054, PMID 7772607, PMID 14702039, PMID 17974005